AGORA2 Ruminococcaceae nov ERR1022336: Beta-alanine metabolism
Organism: Ruminococcaceae nov ERR1022336
3 reactions and 1 gene.

1. Aminobutyraldehyde Dehydrogenase, EC 1.2.1.-, 1.2.1.19, 1.2.1.3
   4-Aminobutanal + Water + Nicotinamide adenine dinucleotide => 4-Aminobutanoate + 2 proton + Nicotinamide adenine dinucleotide - reduced  (cytosol)
   Genes: ERR1022336.contigs.RAST.CDS.1485

2. 4-Aminobutyraldehyde:nad[c]+ oxidoreductase, EC 1.2.1.3
   4-Aminobutanal + Water + Nicotinamide adenine dinucleotide phosphate <=> 4-Aminobutanoate + 2 proton + Nicotinamide adenine dinucleotide phosphate - reduced  (cytosol)
   Genes: ERR1022336.contigs.RAST.CDS.1485

3. Beta-Aminopropion Aldehyde:NAD+ Oxidoreductase
   beta-Aminopropion aldehyde + Water + Nicotinamide adenine dinucleotide => beta-alanine + 2 proton + Nicotinamide adenine dinucleotide - reduced  (cytosol)
   Genes: ERR1022336.contigs.RAST.CDS.1485